# Alanine, aspartate and glutamate metabolism - Exiguobacterium sp. Helios
KEGG pathway exh00250
Organism: Exiguobacterium sp. Helios (Prokaryotes > Bacteria > Bacilli > Exiguobacterium)
Genes are placed on KEGG's reference pathway by orthology. The organism may not use every step.
Only part of this genome's gene assignments is listed here.
Class: Metabolism > Amino acid metabolism

## Reactions
* L-Glutamate <=> Ammonia + 2-Oxoglutarate. L-Glutamate + NADP+ + H2O <=> 2-Oxoglutarate + Ammonia + NADPH + H+ (R00248, EC 1.4.1.13). Catalysed by glutamate synthase (NADPH) large chain: gltB (HNY42_10405).
* L-Glutamine + 2-Oxoglutarate => L-Glutamate. 2 L-Glutamate + NADP+ <=> L-Glutamine + 2-Oxoglutarate + NADPH + H+ (R00114, EC 1.4.1.13). Catalysed by glutamate synthase (NADPH) large chain: gltB.
* L-Glutamate => L-Glutamine. ATP + L-Glutamate + Ammonia <=> ADP + Orthophosphate + L-Glutamine (R00253, EC 6.3.1.2). Catalysed by glutamine synthetase: glnA (HNY42_06975).
* L-Glutamine => Ammonia + L-Glutamate. L-Glutamine + H2O <=> L-Glutamate + Ammonia (R00256, EC 3.5.1.2, 6.3.5.5). Catalysed by glutaminase: glsA (HNY42_03870); carbamoyl-phosphate synthase large subunit: carB (HNY42_04370), HNY42_14655; phosphoribosylformylglycinamidine synthase subunit PurQ / glutaminase: purQ (HNY42_03765).
* L-Glutamine => Carbamoyl phosphate. 2 ATP + L-Glutamine + HCO3- + H2O <=> 2 ADP + Orthophosphate + L-Glutamate + Carbamoyl phosphate (R00575, EC 6.3.5.5). Catalysed by carbamoyl-phosphate synthase large subunit: carB, HNY42_14655.
* L-Glutamine => D-Glucosamine 6-phosphate. L-Glutamine + D-Fructose 6-phosphate <=> L-Glutamate + D-Glucosamine 6-phosphate (R00768, EC 2.6.1.16). Catalysed by glutamine---fructose-6-phosphate transaminase (isomerizing): glmS (HNY42_02240).
* (S)-1-Pyrroline-5-carboxylate <=> L-Glutamate. (S)-1-Pyrroline-5-carboxylate + NAD+ + 2 H2O <=> L-Glutamate + NADH + H+ (R00707, EC 1.2.1.88). Catalysed by 1-pyrroline-5-carboxylate dehydrogenase: pruA (HNY42_14330).
* (S)-1-Pyrroline-5-carboxylate <=> L-Glutamate. (S)-1-Pyrroline-5-carboxylate + NADP+ + 2 H2O <=> L-Glutamate + NADPH + H+ (R00708, EC 1.2.1.88). Catalysed by 1-pyrroline-5-carboxylate dehydrogenase: pruA.
* Pyruvate => L-Alanine. L-Alanine + NAD+ + H2O <=> Pyruvate + Ammonia + NADH + H+ (R00396, EC 1.4.1.1). Catalysed by alanine dehydrogenase: ald (HNY42_00395).
* L-Aspartate <=> Oxaloacetate. L-Aspartate + 2-Oxoglutarate <=> Oxaloacetate + L-Glutamate (R00355, EC 2.6.1.1). Catalysed by aspartate aminotransferase: HNY42_10660.
* L-Aspartate => L-Asparagine. ATP + L-Aspartate + Ammonia <=> AMP + Diphosphate + L-Asparagine (R00483, EC 6.3.1.1). Catalysed by aspartate--ammonia ligase: HNY42_04420.
* N6-(1,2-Dicarboxyethyl)-AMP => Fumarate. N6-(1,2-Dicarboxyethyl)-AMP <=> Fumarate + AMP (R01083, EC 4.3.2.2). Catalysed by adenylosuccinate lyase: purB (HNY42_03750).
* N-(L-Arginino)succinate => Fumarate. N-(L-Arginino)succinate <=> Fumarate + L-Arginine (R01086, EC 4.3.2.1). Catalysed by argininosuccinate lyase: argH (HNY42_03925).
